GCF_902374605.1 (pascalaldo/bigg_models_data): Stickland Reaction
Organism: an organism or community that the file does not name
3 reactions and 3 genes.
The model file names no subsystems; reactions are grouped by the subsystem or pathway that their identifiers have in BiGG, VMH, KEGG or MetaCyc, so a group may be only a fragment of its pathway.

- 2-Oxoglutarate + D-Alanine <=> D-Glutamate + Pyruvate in the cytosol. D-alanine transaminase (EC 2.6.1.21), encoded by CLOINNGCF_902374605_18510 or CLOINNGCF_902374605_18585.
- (S)-3-Methyl-2-oxopentanoate + Coenzyme A + 4 H+ + Nicotinamide adenine dinucleotide => CO2 + 2-methylbutanoyl-CoA + Nicotinamide adenine dinucleotide - reduced in the cytosol. OIVD2E, no gene assigned.
- Glycine betaine + Phosphate + Reduced thioredoxin + H+ => Acetyl phosphate + H2O + Trimethylamine + Oxidized thioredoxin in the cytosol. SR5, encoded by CLOINNGCF_902374605_14790.